Taurine and hypotaurine metabolism in Sebaldella termitidis (strain ATCC 33386 / NCTC 11300)
Subsystem of Path2Models BMID000000141070, a genome-scale metabolic model of Sebaldella termitidis (strain ATCC 33386 / NCTC 11300). It holds 3 reactions and 12 genes.
The model assigns no subsystems; reactions are grouped by the KEGG pathway of their KEGG reaction, so a group may be only a fragment of its pathway. Arrows are two-way because the pipeline did not curate directions.

reaction | equation | compartment | EC | gene rule | PMID
MNXR4502_i: acetyl-CoA:phosphate acetyltransferase | CoA + acetyl phosphate(2-) <=> acetyl-CoA(4-) + phosphate | intracellular | 2.3.1.8 | Sterm_0620 or MetaCyc_GHLD_627_MONOMER | -
MNXR390_i: ATP:acetate phosphotransferase | acetyl phosphate(2-) + ADP <=> acetate + ATP | intracellular | 2.7.2.1, 2.7.2.15 | Sterm_0621 or MetaCyc_GHLD_628_MONOMER | -
MNXR32818_i: L-glutamate:NAD+ oxidoreductase (deaminating) | H2O + NAD(+) + L-glutamate <=> H(+) + NADH(2-) + NH4(+) + 2-oxoglutarate | intracellular | 1.4.1.2, 1.4.1.3, 1.4.1.4 | Sterm_0271 or Sterm_0257 or Sterm_0793 or Sterm_2238 or Sterm_2339 or Sterm_2340 or Sterm_3378 or MetaCyc_GHLD_277_MONOMER | -

Genes: Sterm_0620, MetaCyc_GHLD_627_MONOMER, Sterm_0621, MetaCyc_GHLD_628_MONOMER, Sterm_0271, Sterm_0257, Sterm_0793, Sterm_2238, Sterm_2339, Sterm_2340, Sterm_3378, MetaCyc_GHLD_277_MONOMER